Pathway: Sulfur metabolism - Winmispira thermophila DSM 6578
KEGG pathway stq00920
Organism: Winmispira thermophila DSM 6578 (Prokaryotes > Bacteria > Spirochaetota > Winmispira)
Projected from a reference pathway through KEGG orthologs, so not all of it need apply to this organism.
Class: Metabolism > Energy metabolism

Sulfur is an essential element for life and the metabolism of organic sulfur compounds plays an important role in the global sulfur cycle. Sulfur occurs in various oxidation states ranging from +6 in sulfate to -2 in sulfide (H2S). Sulfate reduction can occur in both an energy consuming assimilatory pathway and an energy producing dissimilatory pathway. The assimilatory pathway, which is found in a wide range of organisms, produces reduced sulfur compounds for the biosynthesis of S-containing amino acids and does not lead to direct excretion of sulfide. In the dissimilatory pathway, which is restricted to obligatory anaerobic bacterial and archaeal lineages, sulfate (or sulfur) is the terminal electron acceptor of the respiratory chain producing large quantities of inorganic sulfide. Both pathways start from the activation of sulfate by reaction with ATP to form adenylyl sulfate (APS). In the assimilatory pathway APS is converted to 3'-phosphoadenylyl sulfate (PAPS) and then reduced to sulfite, and sulfite is further reduced to sulfide by the assimilatory sulfite reductase. In the dissimilatory pathway APS is directly reduced to sulfite, and sulfite is further reduced to sulfide by the dissimilatory sulfite reductase. The capacity for oxidation of sulfur is quite widespread among bacteria and archaea, comprising phototrophs and chemolithoautotrophs. The SOX (sulfur-oxidation) system is a well-known sulfur oxidation pathway and is found in both photosynthetic and non-photosynthetic sulfur-oxidizing bacteria. Green sulfur bacteria and purple sulfur bacteria carry out anoxygenic photosynthesis with reduced sulfur compounds such as sulfide and elemental sulfur, as well as thiosulfate (in some species with the SOX system), as the electron donor for photoautotrophic growth. In some chemolithoautotrophic sulfur oxidizers (such as Thiobacillus denitrificans), it has been suggested that dissimilatory sulfur reduction enzymes operate in the reverse direction, forming a sulfur oxidation pathway from sulfite to APS and then to sulfate.

## Assimilatory sulfate reduction, sulfate => H2S (module M00176, complete in this genome)
1) Sulfate <=> Adenylyl sulfate. ATP + Sulfate <=> Diphosphate + Adenylyl sulfate (R00529, EC 2.7.7.4). Catalysed by bifunctional enzyme CysN/CysC: Spith_1677; sulfate adenylyltransferase subunit 2: Spith_1678.
2) Adenylyl sulfate => 3'-Phosphoadenylyl sulfate. ATP + Adenylyl sulfate <=> ADP + 3'-Phosphoadenylyl sulfate (R00509, EC 2.7.1.25). Catalysed by bifunctional enzyme CysN/CysC: Spith_1677.
3) 3'-Phosphoadenylyl sulfate => Sulfite. Thioredoxin + 3'-Phosphoadenylyl sulfate <=> Thioredoxin disulfide + Sulfite + Adenosine 3',5'-bisphosphate (R02021, EC 1.8.4.8). Catalysed by phosphoadenosine phosphosulfate reductase: Spith_1679.
4) Sulfite <=> Hydrogen sulfide. Hydrogen sulfide + 6 Oxidized ferredoxin + 3 H2O <=> Sulfite + 6 Reduced ferredoxin + 6 H+ (R00859, EC 1.8.7.1). Catalysed by sulfite reductase (ferredoxin): Spith_1681.

## Cysteine biosynthesis, serine => cysteine (module M00021, complete in this genome)
1) L-Serine => O-Acetyl-L-serine. L-Serine + Acetyl-CoA <=> O-Acetyl-L-serine + CoA (R00586, EC 2.3.1.30). Catalysed by serine O-acetyltransferase: Spith_0228.
2) O-Acetyl-L-serine + Hydrogen sulfide => L-Cysteine. O-Acetyl-L-serine + Hydrogen sulfide <=> L-Cysteine + Acetate (R00897, EC 2.5.1.47). Catalysed by cysteine synthase: Spith_0866, Spith_0886.

## Further reactions
- 3'-Phosphoadenylyl sulfate => Adenylyl sulfate. 3'-Phosphoadenylyl sulfate + H2O <=> Adenylyl sulfate + Orthophosphate (R00508, EC 3.1.3.7). Catalysed by bifunctional oligoribonuclease and PAP phosphatase NrnA: Spith_0597.
- L-Homoserine => O-Succinyl-L-homoserine. Succinyl-CoA + L-Homoserine <=> CoA + O-Succinyl-L-homoserine (R01777, EC 2.3.1.46). Catalysed by homoserine O-acetyltransferase/O-succinyltransferase: Spith_1383.

## Modules complete in this genome
- Cysteine biosynthesis, serine => cysteine (M00021)
- Assimilatory sulfate reduction, sulfate => H2S (M00176)
